One subsystem of AGORA2 Ochrobactrum anthropi ATCC 49188, a genome-scale metabolic model of Ochrobactrum anthropi ATCC 49188, version 2.01: 10 reactions and 11 genes.
Reactions are grouped by the subsystem they have in other AGORA2 strains.

1. adenylsuccinate lyase, EC 4.3.2.2
   N6-(1,2-Dicarboxyethyl)-AMP <-> AMP + Fumarate  (cytoplasm)
   Genes: 439375.7.peg.2507

2. adenylosuccinate lyase, EC 4.3.2.2
   (S)-2-[5-Amino-1-(5-phospho-D-ribosyl)imidazole-4-carboxamido]succinate <-> 5-Amino-1-(5-Phospho-D-ribosyl)imidazole-4-carboxamide + Fumarate  (cytoplasm)
   Genes: 439375.7.peg.2507

3. Glutamine Phosphoribosyldiphosphate Amidotransferase, EC 2.4.2.14
   L-glutamine + H2O + 5-Phospho-alpha-D-ribose 1-diphosphate -> L-glutamate + Diphosphate + 5-Phospho-beta-D-ribosylamine  (cytoplasm)
   Genes: 439375.7.598.peg

4. phosphoribosylglycinamide synthetase, EC 6.3.4.13
   ATP + Glycine + 5-Phospho-beta-D-ribosylamine -> ADP + N1-(5-Phospho-D-ribosyl)glycinamide + H+ + phosphate  (cytoplasm)
   Genes: 439375.7.566.peg

5. phosphoribosylglycinamide formyltransferase, irreversible, EC 2.1.2.2
   10-Formyltetrahydrofolate + N1-(5-Phospho-D-ribosyl)glycinamide -> N2-Formyl-N1-(5-phospho-D-ribosyl)glycinamide + H+ + 5,6,7,8-Tetrahydrofolate  (cytoplasm)
   Genes: 439375.7.2715_3.peg

6. Phosphoribosylformylglycinamidine Synthase, EC 6.3.5.3
   ATP + N2-Formyl-N1-(5-phospho-D-ribosyl)glycinamide + L-glutamine + H2O -> ADP + 2-(Formamido)-N1-(5-phospho-D-ribosyl)acetamidine + L-glutamate + H+ + phosphate  (cytoplasm)
   Genes: 439375.7.2514_7.peg or 439375.7.2515_6.peg or 439375.7.2520_5.peg

7. phosphoribosylaminoimidazole synthase, EC 6.3.3.1
   ATP + 2-(Formamido)-N1-(5-phospho-D-ribosyl)acetamidine -> ADP + 5-amino-1-(5-phospho-D-ribosyl)imidazole + 2 H+ + phosphate  (cytoplasm)
   Genes: 439375.7.2714_8.peg

8. Phosphoribosylaminoimidazole carboxylase, EC 4.1.1.21
   5-amino-1-(5-phospho-D-ribosyl)imidazole + ATP + Bicarbonate -> 5-amino-1-(5-phospho-D-ribosyl)imidazole-4-carboxylate + ADP + H+ + phosphate  (cytoplasm)
   Genes: 439375.7.1218_15.peg

9. phosphoribosylaminoimidazolesuccinocarboxamide synthase, EC 6.3.2.6
   5-amino-1-(5-phospho-D-ribosyl)imidazole-4-carboxylate + L-aspartate + ATP -> (S)-2-[5-Amino-1-(5-phospho-D-ribosyl)imidazole-4-carboxamido]succinate + ADP + H+ + phosphate  (cytoplasm)
   Genes: 439375.7.2513_10.peg

10. IMP Cyclohydrolase, EC 2.1.2.3, 3.5.4.10
   H2O + IMP <-> 5-Formamido-1-(5-phospho-D-ribosyl)imidazole-4-carboxamide  (cytoplasm)
   Genes: 439375.7.1136.peg

Subsystem: Purine synthesis